AGORA2 Staphylococcus epidermidis VCU105: Miscellaneous
Organism: Staphylococcus epidermidis VCU105
16 reactions and 28 genes.

1. ADP:alpha-D-aldose-1-phosphate adenylyltransferase
   ADP + beta-L-Aldose 1-phosphate <=> ADP-aldose + phosphate  (cytosol)
   Genes: WP_002438012.1

2. Amide hydrolase
   Amide + H2O <=> R total + Ammonium  (cytosol)
   Genes: (SEVCU105_RS09585 or SEVCU105_RS06885 or SEVCU105_RS03150 or WP_002470199.1) or (SEVCU105_RS07480 or WP_001830433.1 or SEVCU105_RS02695) or EQW00_RS07275 [WP_001832789.1]

3. D-Glyceraldehyde 3-phosphate phosphatase
   L-arginine + Glyceraldehyde 3-phosphate <=> H+ + L-N2-(2-Carboxyethyl)arginine + phosphate  (cytosol)
   Genes: SEVCU105_RS00495 or WP_002470672.1 or EQW00_RS04090 [WP_001829922.1] or SEVCU105_RS00390

4. Carboxylic Acid Dissociation, EC 4.2.1.1
   CO2 + H2O <=> H+ + Bicarbonate  (cytosol)

5. S-Adenosyl-L-Methionine:2- (3-Carboxy-3-Aminopropyl)-L-Histidine Methyltransferase, EC 2.1.1.98
   Peptide-2-[3-Carboxy-3-(Methylammonio)Propyl]-L-Histidine + S-Adenosyl-L-homocysteine + H+ <=> Peptide-2-(3-Carboxy-3-Aminopropyl)-L-Histidine + S-Adenosyl-L-methionine  (cytosol)
   Genes: gcvT [WP_001831107.1]

6. alcohol:NAD+ oxidoreductase
   2-Hydroxymethylnaphthalene + NAD+ <=> 2-Naphthaldehyde + H+ + NADH  (cytosol)
   Genes: SEVCU105_RS02575 or WP_001832329.1 or SEVCU105_RS03620

7. alcohol:NAD+ oxidoreductase
   1-Hydroxymethylnaphthalene + NAD+ <=> 1-Naphthaldehyde + H+ + NADH  (cytosol)
   Genes: WP_001832329.1 or SEVCU105_RS03620 or SEVCU105_RS02575

8. primary_alcohol:NAD+ oxidoreductase
   Primary alcohol + NAD+ <=> Aldehyde + H+ + NADH  (cytosol)
   Genes: SEVCU105_RS02575 or WP_001832329.1 or SEVCU105_RS03620

9. 2-Oxo-acid carboxy-lyase
   2-Oxocarboxylate + H+ <=> Aldehyde + CO2  (cytosol)
   Genes: SEVCU105_RS06930 or EQW00_RS01655 [WP_002456741.1]

10. [Acetyl-CoA carboxylase] phosphate phosphohydrolase
   [Acetyl-CoA carboxylase] phosphate + H2O <=> [Acetyl-CoA carboxylase] + H+ + phosphate  (cytosol)
   Genes: EQW00_RS04890 [WP_001830437.1] or EQW00_RS04140 [WP_002457126.1]

11. Peroxidase (Multiple Substrates), EC 1.11.1.21, 1.11.1.6, 1.11.1.7
   Hydrogen peroxide + methanol => formaldehyde + 2 H2O  (cytosol)
   Genes: EQW00_RS07585 [WP_001831169.1] or SEVCU105_RS04530

12. Peptidyl-tRNA:aminoacyl-tRNA N-peptidyltransferase
   Aminoacyl-tRNA + 2 H+ + Peptidyl-tRNA <=> tRNA + Peptidyl-aminoacyl-tRNA  (cytosol)
   Genes: EQW00_RS03495 [WP_002438530.1]

13. D-Amino acid:pyruvate aminotransferase
   D-Amino acid + H+ + Pyruvate <=> 2-Oxocarboxylate + D-alanine  (cytosol)
   Genes: dat [WP_001830829.1]

14. Secondary_alcohol:NAD+ oxidoreductase
   Secondary alcohol + NAD+ <=> H+ + Ketone + NADH  (cytosol)
   Genes: SEVCU105_RS02575 or WP_001832329.1 or SEVCU105_RS03620

15. CTP:D-Tagatose 6-Phosphate 1-Phosphotransferase
   D-tagatofuranose 6-phosphate(2-) + CTP <=> D-tagatofuranose 1,6-bisphosphate(4-) + CDP + H+  (cytosol)
   Genes: SEVCU105_RS05195 or SEVCU105_RS05200 or WP_002469116.1

16. ITP:D-Tagatose 6-Phosphate 1-Phosphotransferase
   D-tagatofuranose 6-phosphate(2-) + ITP(3-) <=> D-tagatofuranose 1,6-bisphosphate(4-) + H+ + IDP(3-)  (cytosol)
   Genes: SEVCU105_RS05200 or WP_002469116.1 or SEVCU105_RS05195

Genes: WP_002438012.1, SEVCU105_RS09585, SEVCU105_RS06885, SEVCU105_RS03150, WP_002470199.1, SEVCU105_RS07480, WP_001830433.1, SEVCU105_RS02695, EQW00_RS07275, SEVCU105_RS00495, WP_002470672.1, EQW00_RS04090, SEVCU105_RS00390, gcvT, SEVCU105_RS06930, EQW00_RS01655, SEVCU105_RS02575, WP_001832329.1, SEVCU105_RS03620, EQW00_RS04890, EQW00_RS04140, EQW00_RS07585, SEVCU105_RS04530, EQW00_RS03495, dat, SEVCU105_RS05195, SEVCU105_RS05200, WP_002469116.1